One subsystem of 134 (SBRG/bigg_models), a genome-scale metabolic model of an organism or community that the file does not name: 28 reactions and 34 genes.

1. Aconitate isomerase (spontaneous), EC 5.3.3.7
   trans-Aconitate ⇌ cis-Aconitate  (cytosol)
   Genes: none (spontaneous)

2. Trans-aconitate methyltransferase, EC 2.1.1.144
   trans-Aconitate + S-Adenosyl-L-methionine → E-3-carboxy-2-pentenedioate 6-methyl ester + S-Adenosyl-L-homocysteine  (cytosol)
   Genes: EcHS_A1601

3. Apolipoprotein N-acyltransferase (phosphatidylethanolamine, periplasm)
   applipoprotein + phosphatidylethanolamine (dihexadecanoyl, n-C16:0) → 2-Acyl-sn-glycero-3-phosphoethanolamine (n-C16:0) + lipoprotein  (periplasm)
   Genes: EcHS_A0704 and EcHS_A1758

4. Apolipoprotein N-acyltransferase (phosphatidylglycerol, periplasm)
   Phosphatidylglycerol (dihexadecanoyl, n-C16:0) + applipoprotein → lipoprotein + 2-Acyl-sn-glycero-3-phosphoglycerol (n-C16:0)  (periplasm)
   Genes: EcHS_A0704 and EcHS_A1758

5. ATP maintenance requirement, EC 3.6.1.15, 3.6.1.3, 3.6.1.5
   H2O + ATP → Phosphate + H+ + ADP  (cytosol)

6. Catalase, EC 1.11.1.21, 1.11.1.6
   2 Hydrogen peroxide → 2 H2O + O2  (cytosol)
   Genes: EcHS_A1813 or EcHS_A4176 Closed in the default model.

7. Carbamate kinase, EC 2.7.2.2
   Ammonium + ATP + CO2 ⇌ ADP + 2 H+ + Carbamoyl phosphate  (cytosol)
   Genes: EcHS_A0595 or EcHS_A0383 or EcHS_A3034

8. Choline dehydrogenase, EC 1.1.1, 1.1.1.1
   NAD+ + Choline → H+ + NADH + Betaine aldehyde  (cytosol)
   Genes: EcHS_A0370

9. Betaine-aldehyde dehydrogenase, EC 1.2.1.8
   NAD+ + H2O + Betaine aldehyde → Glycine betaine + 2 H+ + NADH  (cytosol)
   Genes: EcHS_A0371

10. Betaine-aldehyde dehydrogenase, EC 1.2.1.8
   H2O + NADP+ + Betaine aldehyde → Glycine betaine + 2 H+ + NADPH  (cytosol)
   Genes: EcHS_A0371

11. Cyanide sulfurtransferase, EC 2.8.1.1
   Hydrogen cyanide + Thiosulfate → H+ + Thiocyanate + Sulfite  (cytosol)
   Genes: EcHS_A3622

12. DsbA protein reoxidation reaction (aerobic)
   Ubiquinone-8 [cytosol] + periplasmic protein disulfide isomerase I (reduced) [periplasm] → Ubiquinol-8 [cytosol] + periplasmic protein disulfide isomerase I (oxidized) [periplasm]
   Genes: EcHS_A4083 and EcHS_A1288

13. DsbA protein reoxidation reaction (anaerobic)
   Menaquinone 8 [cytosol] + periplasmic protein disulfide isomerase I (reduced) [periplasm] → Menaquinol 8 [cytosol] + periplasmic protein disulfide isomerase I (oxidized) [periplasm]
   Genes: EcHS_A4083 and EcHS_A1288

14. DsbC:glutathione thiotransferase
   protein disulfide isomerase II (oxidized) + 2 Reduced glutathione → protein disulfide isomerase II (reduced) + Oxidized glutathione  (periplasm)
   Genes: EcHS_A3052

15. DsbD reductase
   Reduced thioredoxin + fused thiol:disulfide interchange protein (oxidized) → Oxidized thioredoxin + fused thiol:disulfide interchange protein (reduced)  (cytosol)
   Genes: (EcHS_A4377 and EcHS_A2739) or (EcHS_A4377 and EcHS_A3997)

16. DsbG:glutathione thiotransferase
   2 Reduced glutathione + periplasmic disulfide isomerase/thiol-disulphide oxidase (oxidized) → periplasmic disulfide isomerase/thiol-disulphide oxidase (reduced) + Oxidized glutathione  (periplasm)
   Genes: EcHS_A0656

17. Flavodoxin reductase (NADPH)
   NADPH + 2 flavodoxin semi oxidized → 2 Flavodoxin reduced + NADP+ + H+  (cytosol)
   Genes: (EcHS_A0731 and EcHS_A4155) or (EcHS_A3054 and EcHS_A4155)

18. Glutaredoxin reductase, EC 1.8.4.2
   glutaredoxin (oxidized) + 2 Reduced glutathione → Oxidized glutathione + glutaredoxin (reduced)  (cytosol)
   Genes: EcHS_A1187 or EcHS_A3822 or EcHS_A1732 or EcHS_A0952

19. Glutathione peridoxase, EC 1.11.1.9
   2 Reduced glutathione + Hydrogen peroxide → 2 H2O + Oxidized glutathione  (cytosol)
   Genes: EcHS_A1790

20. HCO3 equilibration reaction, EC 4.2.1.1
   CO2 + H2O ⇌ Bicarbonate + H+  (cytosol)
   Genes: EcHS_A0130 or EcHS_A0404

21. Oxamate transcarbamoylase, EC 2.1.3.5
   Oxalureate + Phosphate → Carbamoyl phosphate + Oxamate  (cytosol)

22. Phosphonate hydrogenase (periplasm)
   Phosphonate + H2O → Phosphate + H2  (periplasm)
   Genes: EcHS_A0451

23. Selenophosphate synthase, EC 2.7.9.3
   H2O + ATP + Selenide → Selenophosphate + Phosphate + AMP  (cytosol)
   Genes: EcHS_A1848

24. Superoxide dismutase, EC 1.15.1.1
   2 H+ + 2 Superoxide anion → Hydrogen peroxide + O2  (cytosol)
   Genes: EcHS_A4138 or EcHS_A1735 Closed in the default model.

25. Superoxide dismutase, EC 1.15.1.1
   2 H+ + 2 Superoxide anion → Hydrogen peroxide + O2  (periplasm)
   Genes: EcHS_A1723 Closed in the default model.

26. Hydrogen peroxide reductase (thioredoxin), EC 1.11.1.15, 1.11.1.16
   Reduced thioredoxin + Hydrogen peroxide → 2 H2O + Oxidized thioredoxin  (cytosol)
   Genes: (EcHS_A2612 and EcHS_A3997) or (EcHS_A2612 and EcHS_A2739) or EcHS_A1790

27. Uricase, EC 1.7.3.3
   2 H2O + Urate + O2 → Hydrogen peroxide + Allantoin + CO2  (cytosol)

28. Flavodoxin reductase (NADPH), EC 1.19.1.1, 1.19.1.
   NADPH + H+ + flavodoxin-oxidized → flavodoxin-reduced + NADP+  (cytosol)
   Genes: (EcHS_A0731 and EcHS_A4155) or (EcHS_A3054 and EcHS_A4155)

Subsystem: Unassigned